Klebsiella_oxytoca_Metacyc (JunGeng/Microbiota-D3), a genome-scale metabolic model of Klebsiella oxytoca: subsystems with one or two reactions (part 4 of 7)

L-threonine degradation III (to methylglyoxal)
1. aminoacetone oxidase (AMACETOXID-RXN), EC 1.4.3.21
   aminoacetone + oxygen + H2O => ammonium + hydrogen peroxide + methylglyoxal  (system)
   Genes: WP_032749276.1
2. threonine dehydrogenase;L-threonine dehydrogenase (THREODEHYD-RXN), EC 1.1.1.103
   NAD+ + L-threonine => L-2-amino-3-oxobutanoate + NADH + H+  (system)
   Genes: WP_032751695.1

melibiose degradation
1. alpha-galactosidase;melibiose alpha-galactosidase (ALPHAGALACTOSID-RXN), EC 3.2.1.22
   melibiose + H2O => Galactose + D-Glucose  (system)
   Genes: WP_032751747.1 or WP_047724137.1
   Evidence: PMID 5418105, 976079

urea degradation I
1. urea carboxylase (UREA-CARBOXYLASE-RXN), EC 6.3.4.6
   ATP + CO2 + urea + H2O => ADP + urea-1-carboxylate + 2 H+ + phosphate  (system)
   Genes: WP_047723882.1
2. allophanate hydrolase (ALLOPHANATE-HYDROLASE-RXN), EC 3.5.1.54
   urea-1-carboxylate + 3 H+ + H2O => 2 ammonium + 2 CO2  (system)
   Genes: WP_025108284.1 or WP_047723882.1

cyanurate degradation
1. biuret hydrolase;biuret amidohydrolase (RXN-8930), EC 3.5.1.84
   biuret + H2O => ammonium + urea-1-carboxylate  (system)
   Genes: WP_025108284.1 or WP_047724120.1
2. allophanate hydrolase (ALLOPHANATE-HYDROLASE-RXN), EC 3.5.1.54
   urea-1-carboxylate + 3 H+ + H2O => 2 ammonium + 2 CO2  (system)
   Genes: WP_025108284.1 or WP_047723882.1

allantoin degradation to ureidoglycolate I (urea producing)
1. allantoinase (ALLANTOINASE-RXN), EC 3.5.2.5
   (S)-(+)-allantoin + H2O => allantoate + H+  (system)
   Genes: WP_032748354.1

acetaldehyde biosynthesis I
1. alcohol dehydrogenase;ethanol dehydrogenase;NAD-dependent alcohol dehydrogenase;ethanol:NAD+ oxidoreductase (ALCOHOL-DEHYDROG-RXN), EC 1.1.1.1
   ethanol + NAD+ <=> acetaldehyde + NADH + H+  (system)
   Genes: WP_004120604.1 or WP_004132197.1 or WP_047724627.1

pyruvate fermentation to ethanol III
1. alcohol dehydrogenase;ethanol dehydrogenase;NAD-dependent alcohol dehydrogenase;ethanol:NAD+ oxidoreductase (ALCOHOL-DEHYDROG-RXN), EC 1.1.1.1
   ethanol + NAD+ <=> acetaldehyde + NADH + H+  (system)
   Genes: WP_004120604.1 or WP_004132197.1 or WP_047724627.1
2. acetaldehyde dehydrogenase (acylating);acetaldehyde dehydrogenase (acetylating);acylating aldehyde dehydrogenase (ACETALD-DEHYDROG-RXN), EC 1.2.1.10
   acetaldehyde + coenzyme A + NAD+ <=> acetyl-CoA + NADH + H+  (system)
   Genes: WP_004132197.1 or WP_025106624.1 or WP_025108198.1 or WP_047724627.1

pyruvate fermentation to ethanol II
1. alcohol dehydrogenase;ethanol dehydrogenase;NAD-dependent alcohol dehydrogenase;ethanol:NAD+ oxidoreductase (ALCOHOL-DEHYDROG-RXN), EC 1.1.1.1
   ethanol + NAD+ <=> acetaldehyde + NADH + H+  (system)
   Genes: WP_004120604.1 or WP_004132197.1 or WP_047724627.1

pyruvate fermentation to ethanol I
1. alcohol dehydrogenase;ethanol dehydrogenase;NAD-dependent alcohol dehydrogenase;ethanol:NAD+ oxidoreductase (ALCOHOL-DEHYDROG-RXN), EC 1.1.1.1
   ethanol + NAD+ <=> acetaldehyde + NADH + H+  (system)
   Genes: WP_004120604.1 or WP_004132197.1 or WP_047724627.1
2. acetaldehyde dehydrogenase (acylating);acetaldehyde dehydrogenase (acetylating);acylating aldehyde dehydrogenase (ACETALD-DEHYDROG-RXN), EC 1.2.1.10
   acetaldehyde + coenzyme A + NAD+ <=> acetyl-CoA + NADH + H+  (system)
   Genes: WP_004132197.1 or WP_025106624.1 or WP_025108198.1 or WP_047724627.1

ethanol degradation I
1. alcohol dehydrogenase;ethanol dehydrogenase;NAD-dependent alcohol dehydrogenase;ethanol:NAD+ oxidoreductase (ALCOHOL-DEHYDROG-RXN), EC 1.1.1.1
   ethanol + NAD+ <=> acetaldehyde + NADH + H+  (system)
   Genes: WP_004120604.1 or WP_004132197.1 or WP_047724627.1
2. acetaldehyde dehydrogenase (acylating);acetaldehyde dehydrogenase (acetylating);acylating aldehyde dehydrogenase (ACETALD-DEHYDROG-RXN), EC 1.2.1.10
   acetaldehyde + coenzyme A + NAD+ <=> acetyl-CoA + NADH + H+  (system)
   Genes: WP_004132197.1 or WP_025106624.1 or WP_025108198.1 or WP_047724627.1

L-alanine degradation I
1. alanine racemase (ALARACECAT-RXN), EC 5.1.1.1
   L-alanine <=> D-alanine  (system)
   Genes: WP_032747492.1 or WP_047723590.1
2. D-alanine:quinone oxidoreductase (deaminating) (DALADEHYDROG-RXN)
   D-alanine + ETR-Quinones + H2O => ammonium + ETR-Quinols + pyruvate  (system)
   Genes: WP_004851984.1

L-alanine degradation III
1. alanine aminotransferase;alanine:2-oxoglutarate aminotransferase;alanine transaminase;glutamatemdashpyruvate aminotransferase;L-alanine:2-oxoglutarate aminotransferase (ALANINE-AMINOTRANSFERASE-RXN), EC 2.6.1.2
   2-oxoglutarate + L-alanine <=> L-glutamate + pyruvate  (system)
   Genes: WP_004852849.1 or WP_009654875.1

L-alanine biosynthesis II
1. alanine aminotransferase;alanine:2-oxoglutarate aminotransferase;alanine transaminase;glutamatemdashpyruvate aminotransferase;L-alanine:2-oxoglutarate aminotransferase (ALANINE-AMINOTRANSFERASE-RXN), EC 2.6.1.2
   2-oxoglutarate + L-alanine <=> L-glutamate + pyruvate  (system)
   Genes: WP_004852849.1 or WP_009654875.1

L-threonine degradation II
1. 2-amino-3-ketobutyrate CoA ligase;2-amino-3-ketobutyrate coenzyme A ligase (AKBLIG-RXN), EC 2.3.1.29
   acetyl-CoA + glycine <=> L-2-amino-3-oxobutanoate + coenzyme A  (system)
   Genes: WP_014227238.1
2. threonine dehydrogenase;L-threonine dehydrogenase (THREODEHYD-RXN), EC 1.1.1.103
   NAD+ + L-threonine => L-2-amino-3-oxobutanoate + NADH + H+  (system)
   Genes: WP_032751695.1

plastoquinol-9 biosynthesis II
1. 4-hydroxy-3-polyprenylbenzoate decarboxylase (RXN-9238), EC 4.1.1.98
   3-nonaprenyl-4-hydroxybenzoate + H+ => CO2 + 2-nonaprenylphenol  (system)
   Genes: WP_047722999.1

ubiquinol-9 biosynthesis (prokaryotic)
1. 4-hydroxy-3-polyprenylbenzoate decarboxylase (RXN-9238), EC 4.1.1.98
   3-nonaprenyl-4-hydroxybenzoate + H+ => CO2 + 2-nonaprenylphenol  (system)
   Genes: WP_047722999.1

menaquinol-8 biosynthesis
1. S-adenosylmethionine:2-demethylquinol-8 methyltransferase (ADOMET-DMK-METHYLTRANSFER-RXN), EC 2.1.1.163
   demethylmenaquinol-8 + S-Adenosyl-L-methionine => S-adenosyl-L-homocysteine + H+ + menaquinol-8  (system)
   Genes: WP_004097585.1

sulfate activation for sulfonation
1. sulfate adenylyltransferase;ATP sulfurylase (SULFATE-ADENYLYLTRANS-RXN), EC 2.7.7.4
   ATP + H+ + sulfate <=> adenosine 5'-phosphosulfate + diphosphate  (system)
   Genes: cysD [WP_004104981.1] or WP_032751037.1
2. adenylylsulfate kinase;APS kinase;adenylyl-sulfate kinase (ADENYLYLSULFKIN-RXN), EC 2.7.1.25
   adenosine 5'-phosphosulfate + ATP <=> ADP + 3'-phosphoadenylyl-sulfate + H+  (system)
   Genes: WP_004853621.1

assimilatory sulfate reduction III
1. assimilatory sulfite reductase (NADPH) (SULFITE-REDUCT-RXN), EC 1.8.1.2
   3 NADPH + 5 H+ + sulfite => hydrogen sulfide + 3 NADP+ + 3 H2O  (system)
   Genes: WP_004853633.1 or WP_025106432.1
2. sulfate adenylyltransferase;ATP sulfurylase (SULFATE-ADENYLYLTRANS-RXN), EC 2.7.7.4
   ATP + H+ + sulfate <=> adenosine 5'-phosphosulfate + diphosphate  (system)
   Genes: cysD [WP_004104981.1] or WP_032751037.1

assimilatory sulfate reduction I
1. assimilatory sulfite reductase (NADPH) (SULFITE-REDUCT-RXN), EC 1.8.1.2
   3 NADPH + 5 H+ + sulfite => hydrogen sulfide + 3 NADP+ + 3 H2O  (system)
   Genes: WP_004853633.1 or WP_025106432.1
2. phosphoadenosine phosphosulfate reductase (1.8.4.8-RXN), EC 1.8.4.8
   adenosine 3',5'-bisphosphate + Ox-Thioredoxin + 2 H+ + sulfite <=> 3'-phosphoadenylyl-sulfate + Red-Thioredoxin  (system)
   Genes: WP_014226592.1

adenine and adenosine salvage I
1. adenosine phosphorylase (ADENPHOSPHOR-RXN), EC 2.4.2.1
   adenosine + phosphate <=> adenine + alpha-D-ribose-1-phosphate  (system)
   Genes: ppnP [WP_004099395.1] or WP_032747853.1
2. adenine phosphoribosyltransferase (ADENPRIBOSYLTRAN-RXN), EC 2.4.2.7
   adenine + 5-phospho-alpha-D-ribose 1-diphosphate => AMP + diphosphate  (system)
   Genes: apt [WP_004099669.1]

adenine and adenosine salvage II
1. adenosine nucleosidase (ADENOSINE-NUCLEOSIDASE-RXN), EC 3.2.2.7
   adenosine + H2O => adenine + D-Ribose  (system)
   Genes: WP_025108499.1
2. adenine phosphoribosyltransferase (ADENPRIBOSYLTRAN-RXN), EC 2.4.2.7
   adenine + 5-phospho-alpha-D-ribose 1-diphosphate => AMP + diphosphate  (system)
   Genes: apt [WP_004099669.1]

autoinducer AI-2 biosynthesis II (Vibrio)
1. S-adenosylhomocysteine nucleosidase (ADENOSYLHOMOCYSTEINE-NUCLEOSIDASE-RXN), EC 3.2.2.9
   S-adenosyl-L-homocysteine + H2O => adenine + S-ribosyl-L-homocysteine  (system)
   Genes: WP_014227993.1
2. S-ribosylhomocysteine lyase (RIBOSYLHOMOCYSTEINASE-RXN), EC 4.4.1.21
   S-ribosyl-L-homocysteine => autoinducer 2 + L-homocysteine  (system)
   Genes: luxS [WP_004104795.1]

autoinducer AI-2 biosynthesis I
1. S-adenosylhomocysteine nucleosidase (ADENOSYLHOMOCYSTEINE-NUCLEOSIDASE-RXN), EC 3.2.2.9
   S-adenosyl-L-homocysteine + H2O => adenine + S-ribosyl-L-homocysteine  (system)
   Genes: WP_014227993.1
2. S-ribosylhomocysteine lyase (RIBOSYLHOMOCYSTEINASE-RXN), EC 4.4.1.21
   S-ribosyl-L-homocysteine => autoinducer 2 + L-homocysteine  (system)
   Genes: luxS [WP_004104795.1]

L-methionine degradation I (to L-homocysteine)
1. S-adenosylhomocysteine hydrolase;adenosylhomocysteinase (ADENOSYLHOMOCYSTEINASE-RXN), EC 3.3.1.1
   S-adenosyl-L-homocysteine + H2O => adenosine + L-homocysteine  (system)
   Genes: WP_047723377.1
2. methionine adenosyltransferase;S-adenosylmethionine synthetase;S-adenosylmethionine synthase (S-ADENMETSYN-RXN), EC 2.5.1.6
   ATP + L-methionine + H2O => diphosphate + phosphate + S-Adenosyl-L-methionine  (system)
   Genes: WP_014226830.1

4-aminobenzoate biosynthesis
1. 4-amino-4-deoxychorismate synthase;aminodeoxychorismate synthase (PABASYN-RXN), EC 2.6.1.85
   chorismate + L-glutamine <=> 4-amino-4-deoxychorismate + L-glutamate  (system)
   Genes: WP_014227049.1 or WP_047723577.1
2. aminodeoxychorismate lyase;4-amino-4-deoxychorismate lyase (ADCLY-RXN), EC 4.1.3.38
   4-amino-4-deoxychorismate => 4-aminobenzoate + H+ + pyruvate  (system)
   Genes: WP_025106910.1

fatty acid beta-oxidation (peroxisome, yeast)
1. fatty acid:CoA ligase (AMP-forming);Long-chain-fatty-acid--CoA ligase 5;fatty acid-CoA ligase;Long-chain-fatty-acid--CoA ligase ACSBG1;short chain acyl-CoA synthetase;Long-chain-fatty-acid--CoA ligase 6;fatty acyl-CoA synthetase;Long-chain-fatty-acid--CoA ligase 3;2,3,4-saturated fatty acyl-CoA ligase;long-chain acyl-CoA synthetase;Long-chain-fatty-acid--CoA ligase ACSBG2;Long-chain-fatty-acid--CoA ligase 4 (ACYLCOASYN-RXN), EC 6.2.1.3
   ATP + coenzyme A + CPD66-39 => AMP + diphosphate + Saturated-Fatty-Acyl-CoA  (system)
   Genes: WP_100248262.1

L-cysteine biosynthesis I
1. serine acetyltransferase;serine O-acetyltransferase (SERINE-O-ACETTRAN-RXN), EC 2.3.1.30
   acetyl-CoA + L-serine => O-acetyl-L-serine + coenzyme A  (system)
   Genes: cysE [WP_004106845.1]
2. cysteine synthase;L-cysteine synthase;O-acetylserine sulfhydrylase (ACSERLY-RXN), EC 2.5.1.47
   O-acetyl-L-serine + hydrogen sulfide <=> acetate + L-cysteine + H+  (system)
   Genes: WP_014230319.1 or WP_025106638.1

5-nitroanthranilate degradation
1. 2-oxo-3-(5-oxofuran-2-ylidene)propanoate lactonase (RXN-13371), EC 3.1.1.91
   2-oxo-3-(5-oxofuran-2-ylidene)propanoate + H2O => 3-maleylpyruvate + H+  (system)
   Genes: WP_025105929.1 or WP_047722752.1
2. 3-fumarylpyruvate hydrolase (RXN-10445), EC 3.7.1.20
   3-fumarylpyruvate + H2O => fumarate + H+ + pyruvate  (system)
   Genes: WP_014230148.1
   Evidence: PMID 2256782

N-acetylneuraminate and N-acetylmannosamine degradation II
1. N-acetylneuraminate lyase (ACNEULY-RXN), EC 4.1.3.3
   Neu5Ac <=> N-Acetyl-D-mannosamine + pyruvate  (system)
   Genes: WP_004116699.1 or WP_047724651.1

N-acetylneuraminate and N-acetylmannosamine degradation I
1. N-acetylneuraminate lyase (ACNEULY-RXN), EC 4.1.3.3
   Neu5Ac <=> N-Acetyl-D-mannosamine + pyruvate  (system)
   Genes: WP_004116699.1 or WP_047724651.1
2. N-acetylmannosamine kinase (NANK-RXN), EC 2.7.1.60
   ATP + N-Acetyl-D-mannosamine => ADP + N-acetyl-D-mannosamine 6-phosphate + H+  (system)
   Genes: WP_047722788.1

phosphate acquisition
1. acid phosphatase;purple acid phosphatase;acid phosphatase / phosphotransferase (ACID-PHOSPHATASE-RXN), EC 3.1.3.2
   Orthophosphoric-Monoesters + H2O => Alcohols + phosphate  (system)
   Genes: WP_004097791.1

acyl carrier protein activation
1. holo-[acyl-carrier-protein] synthase;4'-phosphopantetheinyl transferase;holo-[acyl carrier protein] synthase;CoA:apo-[acyl-carrier protein]-pantetheinephosphotransferase (HOLO-ACP-SYNTH-RXN), EC 2.7.8.7
   Myosin light chain + coenzyme A => adenosine 3',5'-bisphosphate + ACP + H+  (system)
   Genes: WP_032750906.1

acyl carrier protein metabolism
1. holo-[acyl-carrier-protein] synthase;4'-phosphopantetheinyl transferase;holo-[acyl carrier protein] synthase;CoA:apo-[acyl-carrier protein]-pantetheinephosphotransferase (HOLO-ACP-SYNTH-RXN), EC 2.7.8.7
   Myosin light chain + coenzyme A => adenosine 3',5'-bisphosphate + ACP + H+  (system)
   Genes: WP_032750906.1
2. acyl carrier protein phosphodiesterase (3.1.4.14-RXN), EC 3.1.4.14
   ACP + H2O => Myosin light chain + 4'-phosphopantetheine + H+  (system)
   Genes: WP_046877005.1

crotonate fermentation (to acetate and cyclohexane carboxylate)
1. acetyl-CoA C-acetyltransferase;acetoacetyl-CoA thiolase;acetyl-CoA acetyltransferase;acetoacetyl-CoA beta-ketothiolase (ACETYL-COA-ACETYLTRANSFER-RXN), EC 2.3.1.9
   2 acetyl-CoA <=> acetoacetyl-CoA + coenzyme A  (system)
   Genes: WP_047722943.1 or WP_047722958.1

methyl tert-butyl ether degradation
1. acetyl-CoA C-acetyltransferase;acetoacetyl-CoA thiolase;acetyl-CoA acetyltransferase;acetoacetyl-CoA beta-ketothiolase (ACETYL-COA-ACETYLTRANSFER-RXN), EC 2.3.1.9
   2 acetyl-CoA <=> acetoacetyl-CoA + coenzyme A  (system)
   Genes: WP_047722943.1 or WP_047722958.1
2. tert-butyl formate deformylase (RXN-17615)
   tert-butyl formate + H2O => tert-butyl alcohol + formate + H+  (system)
   Genes: WP_032751765.1
   Evidence: PMID 23116604

2-methylpropene degradation
1. acetyl-CoA C-acetyltransferase;acetoacetyl-CoA thiolase;acetyl-CoA acetyltransferase;acetoacetyl-CoA beta-ketothiolase (ACETYL-COA-ACETYLTRANSFER-RXN), EC 2.3.1.9
   2 acetyl-CoA <=> acetoacetyl-CoA + coenzyme A  (system)
   Genes: WP_047722943.1 or WP_047722958.1

ethylmalonyl-CoA pathway
1. acetyl-CoA C-acetyltransferase;acetoacetyl-CoA thiolase;acetyl-CoA acetyltransferase;acetoacetyl-CoA beta-ketothiolase (ACETYL-COA-ACETYLTRANSFER-RXN), EC 2.3.1.9
   2 acetyl-CoA <=> acetoacetyl-CoA + coenzyme A  (system)
   Genes: WP_047722943.1 or WP_047722958.1
2. crotonyl-CoA hydratase (3-HYDROXBUTYRYL-COA-DEHYDRATASE-RXN), EC 4.2.1.55
   (3R)-3-hydroxybutanoyl-CoA => crotonyl-CoA + H2O  (system)
   Genes: WP_047723820.1

glutaryl-CoA degradation
1. acetyl-CoA C-acetyltransferase;acetoacetyl-CoA thiolase;acetyl-CoA acetyltransferase;acetoacetyl-CoA beta-ketothiolase (ACETYL-COA-ACETYLTRANSFER-RXN), EC 2.3.1.9
   2 acetyl-CoA <=> acetoacetyl-CoA + coenzyme A  (system)
   Genes: WP_047722943.1 or WP_047722958.1

pyruvate fermentation to butanol II (engineered)
1. acetyl-CoA C-acetyltransferase;acetoacetyl-CoA thiolase;acetyl-CoA acetyltransferase;acetoacetyl-CoA beta-ketothiolase (ACETYL-COA-ACETYLTRANSFER-RXN), EC 2.3.1.9
   2 acetyl-CoA <=> acetoacetyl-CoA + coenzyme A  (system)
   Genes: WP_047722943.1 or WP_047722958.1

isopropanol biosynthesis (engineered)
1. acetyl-CoA C-acetyltransferase;acetoacetyl-CoA thiolase;acetyl-CoA acetyltransferase;acetoacetyl-CoA beta-ketothiolase (ACETYL-COA-ACETYLTRANSFER-RXN), EC 2.3.1.9
   2 acetyl-CoA <=> acetoacetyl-CoA + coenzyme A  (system)
   Genes: WP_047722943.1 or WP_047722958.1

pyruvate fermentation to hexanol (engineered)
1. acetyl-CoA C-acetyltransferase;acetoacetyl-CoA thiolase;acetyl-CoA acetyltransferase;acetoacetyl-CoA beta-ketothiolase (ACETYL-COA-ACETYLTRANSFER-RXN), EC 2.3.1.9
   2 acetyl-CoA <=> acetoacetyl-CoA + coenzyme A  (system)
   Genes: WP_047722943.1 or WP_047722958.1

polyhydroxybutanoate biosynthesis
1. acetyl-CoA C-acetyltransferase;acetoacetyl-CoA thiolase;acetyl-CoA acetyltransferase;acetoacetyl-CoA beta-ketothiolase (ACETYL-COA-ACETYLTRANSFER-RXN), EC 2.3.1.9
   2 acetyl-CoA <=> acetoacetyl-CoA + coenzyme A  (system)
   Genes: WP_047722943.1 or WP_047722958.1

acetyl-CoA fermentation to butanoate II
1. acetyl-CoA C-acetyltransferase;acetoacetyl-CoA thiolase;acetyl-CoA acetyltransferase;acetoacetyl-CoA beta-ketothiolase (ACETYL-COA-ACETYLTRANSFER-RXN), EC 2.3.1.9
   2 acetyl-CoA <=> acetoacetyl-CoA + coenzyme A  (system)
   Genes: WP_047722943.1 or WP_047722958.1
2. crotonyl-CoA hydratase (3-HYDROXBUTYRYL-COA-DEHYDRATASE-RXN), EC 4.2.1.55
   (3R)-3-hydroxybutanoyl-CoA => crotonyl-CoA + H2O  (system)
   Genes: WP_047723820.1

pyruvate fermentation to acetone
1. acetyl-CoA C-acetyltransferase;acetoacetyl-CoA thiolase;acetyl-CoA acetyltransferase;acetoacetyl-CoA beta-ketothiolase (ACETYL-COA-ACETYLTRANSFER-RXN), EC 2.3.1.9
   2 acetyl-CoA <=> acetoacetyl-CoA + coenzyme A  (system)
   Genes: WP_047722943.1 or WP_047722958.1

pyruvate fermentation to butanoate
1. acetyl-CoA C-acetyltransferase;acetoacetyl-CoA thiolase;acetyl-CoA acetyltransferase;acetoacetyl-CoA beta-ketothiolase (ACETYL-COA-ACETYLTRANSFER-RXN), EC 2.3.1.9
   2 acetyl-CoA <=> acetoacetyl-CoA + coenzyme A  (system)
   Genes: WP_047722943.1 or WP_047722958.1

ketolysis
1. acetyl-CoA C-acetyltransferase;acetoacetyl-CoA thiolase;acetyl-CoA acetyltransferase;acetoacetyl-CoA beta-ketothiolase (ACETYL-COA-ACETYLTRANSFER-RXN), EC 2.3.1.9
   2 acetyl-CoA <=> acetoacetyl-CoA + coenzyme A  (system)
   Genes: WP_047722943.1 or WP_047722958.1

ketogenesis
1. acetyl-CoA C-acetyltransferase;acetoacetyl-CoA thiolase;acetyl-CoA acetyltransferase;acetoacetyl-CoA beta-ketothiolase (ACETYL-COA-ACETYLTRANSFER-RXN), EC 2.3.1.9
   2 acetyl-CoA <=> acetoacetyl-CoA + coenzyme A  (system)
   Genes: WP_047722943.1 or WP_047722958.1

acetoacetate degradation (to acetyl CoA)
1. acetyl-CoA C-acetyltransferase;acetoacetyl-CoA thiolase;acetyl-CoA acetyltransferase;acetoacetyl-CoA beta-ketothiolase (ACETYL-COA-ACETYLTRANSFER-RXN), EC 2.3.1.9
   2 acetyl-CoA <=> acetoacetyl-CoA + coenzyme A  (system)
   Genes: WP_047722943.1 or WP_047722958.1

pyruvate fermentation to (S)-acetoin
1. pyruvate:pyruvate acetaldehydetransferase (decarboxylating);alpha-acetolactate synthase;(S)-2-acetolactate synthase (ACETOLACTSYN-RXN), EC 2.2.1.6
   H+ + 2 pyruvate => (S)-2-acetolactate + CO2  (system)
   Genes: WP_004097471.1 or WP_004098573.1 or WP_004855635.1 or WP_025106489.1 or WP_025108420.1 or WP_047722794.1 or WP_047722929.1 or WP_047723698.1
2. [(S)-acetoin forming]-diacetyl reductase;diacetyl reductase [(S)-acetoin forming] (RXN-11032), EC 1.1.1.304
   diacetyl + NADH + H+ => (S)-acetoin + NAD+  (system)
   Genes: WP_032751132.1 or WP_047723697.1

pyruvate fermentation to (R)-acetoin I
1. pyruvate:pyruvate acetaldehydetransferase (decarboxylating);alpha-acetolactate synthase;(S)-2-acetolactate synthase (ACETOLACTSYN-RXN), EC 2.2.1.6
   H+ + 2 pyruvate => (S)-2-acetolactate + CO2  (system)
   Genes: WP_004097471.1 or WP_004098573.1 or WP_004855635.1 or WP_025106489.1 or WP_025108420.1 or WP_047722794.1 or WP_047722929.1 or WP_047723698.1

pyruvate fermentation to (R)-acetoin II
1. pyruvate:pyruvate acetaldehydetransferase (decarboxylating);alpha-acetolactate synthase;(S)-2-acetolactate synthase (ACETOLACTSYN-RXN), EC 2.2.1.6
   H+ + 2 pyruvate => (S)-2-acetolactate + CO2  (system)
   Genes: WP_004097471.1 or WP_004098573.1 or WP_004855635.1 or WP_025106489.1 or WP_025108420.1 or WP_047722794.1 or WP_047722929.1 or WP_047723698.1
2. alpha-acetolactate decarboxylase (ACETOLACTATE-DECARBOXYLASE-RXN), EC 4.1.1.5
   (S)-2-acetolactate + H+ => CO2 + (R)-acetoin  (system)
   Genes: WP_004851637.1

protein N-glycosylation (bacterial)
1. N-acetylgalactosamine-N,N'-diacetylbacillosaminyl-diphospho-undecaprenol 4-alpha-N-acetylgalactosaminyltransferase (RXN-13275), EC 2.4.1.291
   N-acetyl-D-galactosaminyl-alpha-(1rarr3)-N,N'-diacetyl-alpha-D-bacillosaminyl-diphospho-tri-trans,hepta-cis-undecaprenol + UDP-N-acetyl-alpha-D-galactosamine => N-acetyl-D-galactosaminyl-alpha-(1rarr4)-N-acetyl-D-galactosaminyl-alpha-(1rarr3)-N,N'-diacetyl-alpha-D-bacillosaminyl-diphospho-tritrans,heptacis-undecaprenol + H+ + UDP  (system)
   Genes: WP_032751701.1
   Evidence: PMID 16186480

glycine degradation (Stickland reaction)
1. acetate kinase (ACETATEKIN-RXN), EC 2.7.2.1
   acetate + ATP <=> acetyl phosphate + ADP  (system)
   Genes: WP_004123156.1 or WP_004852102.1 or WP_009654912.1 or WP_014230335.1 or WP_014839416.1

methanogenesis from acetate
1. acetate kinase (ACETATEKIN-RXN), EC 2.7.2.1
   acetate + ATP <=> acetyl phosphate + ADP  (system)
   Genes: WP_004123156.1 or WP_004852102.1 or WP_009654912.1 or WP_014230335.1 or WP_014839416.1
2. phosphate acetyltransferase;phosphotransacetylase (PHOSACETYLTRANS-RXN), EC 2.3.1.8
   acetyl-CoA + phosphate <=> acetyl phosphate + coenzyme A  (system)
   Genes: WP_014226641.1 or WP_014230257.1 or WP_032750862.1 or WP_047724633.1

pyruvate fermentation to acetate IV
1. acetate kinase (ACETATEKIN-RXN), EC 2.7.2.1
   acetate + ATP <=> acetyl phosphate + ADP  (system)
   Genes: WP_004123156.1 or WP_004852102.1 or WP_009654912.1 or WP_014230335.1 or WP_014839416.1
2. phosphate acetyltransferase;phosphotransacetylase (PHOSACETYLTRANS-RXN), EC 2.3.1.8
   acetyl-CoA + phosphate <=> acetyl phosphate + coenzyme A  (system)
   Genes: WP_014226641.1 or WP_014230257.1 or WP_032750862.1 or WP_047724633.1

acetate and ATP formation from acetyl-CoA I
1. acetate kinase (ACETATEKIN-RXN), EC 2.7.2.1
   acetate + ATP <=> acetyl phosphate + ADP  (system)
   Genes: WP_004123156.1 or WP_004852102.1 or WP_009654912.1 or WP_014230335.1 or WP_014839416.1
2. phosphate acetyltransferase;phosphotransacetylase (PHOSACETYLTRANS-RXN), EC 2.3.1.8
   acetyl-CoA + phosphate <=> acetyl phosphate + coenzyme A  (system)
   Genes: WP_014226641.1 or WP_014230257.1 or WP_032750862.1 or WP_047724633.1

ethanol degradation III
1. acetaldehyde dehydrogenase;acetaldehyde dehydrogenase (NAD+) (RXN66-3), EC 1.2.1.3
   acetaldehyde + NAD+ + H2O => acetate + NADH + 2 H+  (system)
   Genes: WP_004853428.1
2. acetyl-coA synthetase;acetate:CoA ligase (AMP-forming);acetyl CoA synthetase;acetyl-CoA synthetase (AMP-forming) (ACETATE--COA-LIGASE-RXN), EC 6.2.1.1
   acetate + ATP + coenzyme A => acetyl-CoA + AMP + diphosphate  (system)
   Genes: WP_047724829.1

cis-genanyl-CoA degradation
1. acetyl-coA synthetase;acetate:CoA ligase (AMP-forming);acetyl CoA synthetase;acetyl-CoA synthetase (AMP-forming) (ACETATE--COA-LIGASE-RXN), EC 6.2.1.1
   acetate + ATP + coenzyme A => acetyl-CoA + AMP + diphosphate  (system)
   Genes: WP_047724829.1

acetate conversion to acetyl-CoA
1. acetyl-coA synthetase;acetate:CoA ligase (AMP-forming);acetyl CoA synthetase;acetyl-CoA synthetase (AMP-forming) (ACETATE--COA-LIGASE-RXN), EC 6.2.1.1
   acetate + ATP + coenzyme A => acetyl-CoA + AMP + diphosphate  (system)
   Genes: WP_047724829.1

L-threonine degradation IV
1. L-threonine aldolase (THREONINE-ALDOLASE-RXN), EC 4.1.2.48, 4.1.2.5
   L-threonine => acetaldehyde + glycine  (system)
   Genes: WP_032694256.1
2. acetaldehyde dehydrogenase (acylating);acetaldehyde dehydrogenase (acetylating);acylating aldehyde dehydrogenase (ACETALD-DEHYDROG-RXN), EC 1.2.1.10
   acetaldehyde + coenzyme A + NAD+ <=> acetyl-CoA + NADH + H+  (system)
   Genes: WP_004132197.1 or WP_025106624.1 or WP_025108198.1 or WP_047724627.1

triethylamine degradation
1. acetaldehyde dehydrogenase (acylating);acetaldehyde dehydrogenase (acetylating);acylating aldehyde dehydrogenase (ACETALD-DEHYDROG-RXN), EC 1.2.1.10
   acetaldehyde + coenzyme A + NAD+ <=> acetyl-CoA + NADH + H+  (system)
   Genes: WP_004132197.1 or WP_025106624.1 or WP_025108198.1 or WP_047724627.1

8-amino-7-oxononanoate biosynthesis III
1. 8-amino-7-oxononanoate synthase (7KAPSYN-RXN), EC 2.3.1.47
   pimeloyl-CoA + L-alanine + H+ => 8-amino-7-oxononanoate + CO2 + coenzyme A  (system)
   Genes: WP_047724228.1

glycocholate metabolism (bacteria)
1. cholate 7alpha-hydroxy dehydrogenase;7-alpha-hydroxysteroid dehydrogenase (7-ALPHA-HYDROXYSTEROID-DEH-RXN), EC 1.1.1.159
   cholate + NAD+ => 3alpha,12alpha-dihydroxy-7-oxo-5beta-cholan-24-oate + NADH + H+  (system)
   Genes: WP_004125082.1

lipoate biosynthesis and incorporation I
1. LIPoyl ligase 2;octanoyl transferase (RXN0-947), EC 2.3.1.181
   3-methylcrotonoyl-CoA-carboxylase-lysine + Octanoyl-ACP => Acyl carrier protein + Octanoylated-domains + H+  (system)
   Genes: WP_032748695.1
2. lipoyl synthase (RXN0-949), EC 2.8.1.8
   Fe4S4-Cluster-Protein + Octanoylated-domains + 6 H+ + 2 Reduced-ferredoxins + 2 S-Adenosyl-L-methionine => 2 5'-deoxyadenosine + 2 sulfide(2-) + (R)-N(6)-dihydrolipoyl-L-lysine residue + 4 Fe2+ + Iron-Sulfur-Cluster-Scaffold-Proteins + 2 L-methionine + 2 Oxidized-ferredoxins  (system)
   Genes: WP_004848774.1

lipoate biosynthesis and incorporation III (Bacillus)
1. lipoyl synthase (RXN0-949), EC 2.8.1.8
   Fe4S4-Cluster-Protein + Octanoylated-domains + 6 H+ + 2 Reduced-ferredoxins + 2 S-Adenosyl-L-methionine => 2 5'-deoxyadenosine + 2 sulfide(2-) + (R)-N(6)-dihydrolipoyl-L-lysine residue + 4 Fe2+ + Iron-Sulfur-Cluster-Scaffold-Proteins + 2 L-methionine + 2 Oxidized-ferredoxins  (system)
   Genes: WP_004848774.1

lipoate biosynthesis and incorporation II
1. lipoate-protein ligase;octanoate-non-lipoylated apo domain ligase (RXN0-5098), EC 6.3.1.20
   ATP + octanoate + 3-methylcrotonoyl-CoA-carboxylase-lysine => AMP + Octanoylated-domains + diphosphate + H+  (system)
   Genes: WP_014227834.1
2. lipoyl synthase (RXN0-949), EC 2.8.1.8
   Fe4S4-Cluster-Protein + Octanoylated-domains + 6 H+ + 2 Reduced-ferredoxins + 2 S-Adenosyl-L-methionine => 2 5'-deoxyadenosine + 2 sulfide(2-) + (R)-N(6)-dihydrolipoyl-L-lysine residue + 4 Fe2+ + Iron-Sulfur-Cluster-Scaffold-Proteins + 2 L-methionine + 2 Oxidized-ferredoxins  (system)
   Genes: WP_004848774.1

trehalose biosynthesis IV
1. trehalose synthase (5.4.99.16-RXN), EC 5.4.99.16
   alpha-maltose <=> alpha,alpha-trehalose  (system)
   Genes: WP_047723717.1

trehalose biosynthesis V
1. maltooligosyl-trehalose synthase;maltooligosyl-trahalose synthase (5.4.99.15-RXN), EC 5.4.99.15
   4-{(1,4)-alpha-D-glucosyl}(n-1)-D-glucose => 1-alpha-D-{(1,4)-alpha-D-glucosyl}(n-1)-alpha-D-glucopyranoside  (system)
   Genes: WP_047723899.1

2-oxoisovalerate decarboxylation to isobutanoyl-CoA
1. dihydrolipoamide dehydrogenase;dihydrolipoyl dehydrogenase;lipoamide acyltransferase N6-(dihydrolipoyl)lysine:NAD+ oxidoreductase (RXN-7719), EC 1.8.1.4
   BCAA-dehydrogenase-DH-lipoyl + NAD+ <=> BCAA-dehydrogenase-lipoyl + NADH + H+  (system)
   Genes: WP_000209296.1 or WP_032749104.1 or WP_047722550.1
   Evidence: PMID 13767908, 13471525, 16746974, 10966480

5-hydroxymethylfurfural degradation
1. 2,5-furan decarboxylase (RXN-13093)
   furan-2,5-dicarboxylate + H+ => 2-furoate + CO2  (system)
   Genes: WP_004852887.1

S-methyl-5-thio-alpha-D-ribose 1-phosphate degradation II
1. 5-methylthioribose-1-phosphate isomerase (5.3.1.23-RXN), EC 5.3.1.23
   S-methyl-5-thio-alpha-D-ribose 1-phosphate => 5-(methylsulfanyl)-ribulose 1-phosphate  (system)
   Genes: WP_014837785.1

nicotine degradation IV
1. pesudooxynicotine oxidase;pseudooxynicotine oxidase (RXN-13088), EC 1.4.3.24
   pseudooxynicotine + oxygen + H2O => 4-oxo-4-(pyridin-3-yl)butanal + hydrogen peroxide + methylamine  (system)
   Genes: WP_040220197.1
2. 3-succinoylsemialdehyde-pyridine dehydrogenase (RXN-13089), EC 1.2.1.83
   4-oxo-4-(pyridin-3-yl)butanal + NADP+ + H2O => 4-oxo-4-(3-pyridyl)-butanoate + NADPH + 2 H+  (system)
   Genes: WP_040220197.1

toluene degradation to benzoyl-CoA (anaerobic)
1. 2-carboxymethyl-3-hydroxyphenylpropanoyl-CoA dehydrogenase (RXN-905)
   2-carboxymethyl-3-hydroxyphenylpropanoyl-CoA + NAD+ => benzoylsuccinyl-CoA + NADH + H+  (system)
   Genes: WP_025107304.1 or WP_047722944.1

gamma-glutamyl cycle
1. 5-oxoprolinase;5-oxo-L-prolinase (5-OXOPROLINASE-ATP-HYDROLYSING-RXN), EC 3.5.2.9
   5-oxo-L-proline + ATP + 2 H2O => ADP + L-glutamate + H+ + phosphate  (system)
   Genes: WP_004848901.1 or WP_004848906.1 or WP_047724240.1
2. cysteinylglycine dipeptidase;Cys-Gly metallodipeptidase (RXN-6622), EC 3.4.13.18
   L-cysteinylglycine + H2O => L-cysteine + glycine  (system)
   Genes: WP_004098131.1 or WP_014228655.1 or WP_014230371.1 or WP_025107264.1 or WP_047723779.1

S-methyl-5'-thioadenosine degradation I
1. 5'-methylthioadenosine nucleosidase;MTA nucleosidase (METHYLTHIOADENOSINE-NUCLEOSIDASE-RXN), EC 3.2.2.16
   S-methyl-5'-thioadenosine + H2O => adenine + 5-(methylsulfanyl)-alpha-D-ribose  (system)
   Genes: WP_014227993.1
2. MTR kinase;5'-methylthioribose kinase (5-METHYLTHIORIBOSE-KINASE-RXN), EC 2.7.1.100
   ATP + 5-(methylsulfanyl)-alpha-D-ribose => ADP + S-methyl-5-thio-alpha-D-ribose 1-phosphate + H+  (system)
   Genes: WP_032748658.1

phenazine-1-carboxylate biosynthesis
1. 2-amino-4-deoxychorismate synthase (RXN-9028), EC 2.6.1.86
   chorismate + L-glutamine <=> (2S)-2-amino-4-deoxy-chorismate + L-glutamate  (system)
   Genes: WP_047723763.1
   Evidence: PMID 11562236, 15008629

lipoprotein posttranslational modification
1. phosphatidylglycerolmdashprolipoprotein diacylglyceryl transferase (RXN0-20), EC 2.5.1.145
   L-1-PHOSPHATIDYL-GLYCEROL + -Cys- => a [prolipoprotein]-S-1,2-diacyl-sn-glyceryl-L-cysteine + H+ + sn-glycerol 1-phosphate  (system)
   Genes: WP_014226659.1
2. apolipoprotein N-acyltransferase (RXN-17363), EC 2.3.1.269
   Diacylglycerol-Prolipoproteins + Phosphoglycerides => 1-Lyso-phospholipids + H+ + N-acyl-(S-1,2-diacyl-sn-glyceryl)-L-cysteine residue  (system)
   Genes: WP_047724248.1

triclosan resistance
1. enoyl-[acyl-carrier-protein] reductase (NADH) (RXN-17126)
   NADH + H+ + trans-2,3-Dehydroacyl-[acyl-carrier protein] => NAD+ + Saturated-Fatty-Acyl-ACPs  (system)
   Genes: WP_032749356.1

di-trans,poly-cis-undecaprenyl phosphate biosynthesis
1. di-trans,poly-cis-decaprenyl diphosphate:isopentenyl-diphosphate undecaprenylcistransferase (RXN-8999), EC 2.5.1.31
   8 isopentenyl diphosphate + (2E,6E)-farnesyl diphosphate => 8 diphosphate + di-trans,octa-cis-undecaprenyl diphosphate  (system)
   Genes: WP_032750056.1
2. undecaprenyl pyrophosphate phosphatase (UNDECAPRENYL-DIPHOSPHATASE-RXN), EC 3.6.1.27
   di-trans,octa-cis-undecaprenyl diphosphate + H2O => di-trans,octa-cis-undecaprenyl phosphate + H+ + phosphate  (system)
   Genes: WP_004850159.1 or WP_004854277.1 or WP_047723044.1 or WP_047724208.1

octaprenyl diphosphate biosynthesis
1. all-trans-octaprenyl-diphosphate synthase;octaprenyl diphosphate synthase (RXN-8992), EC 2.5.1.90
   5 isopentenyl diphosphate + (2E,6E)-farnesyl diphosphate => all-trans-octaprenyl diphosphate + 5 diphosphate  (system)
   Genes: WP_047722875.1

oleandomycin activation/inactivation
1. glucosyl-oleandomycin glucohydrolase (RXN-12920)
   glucosyl-oleandomycin + H2O => D-Glucose + oleandomycin  (system)
   Genes: WP_032749985.1
   Evidence: PMID 1530845
2. glucosyl-oleandomycin-exporting ATPase (TRANS-RXN-220), EC 7.6.2.2
   ATP + H2O => ADP + H+ + phosphate  (system)
   Genes: WP_004849135.1 or WP_004849507.1 or WP_014227837.1 or WP_047722865.1

mupirocin biosynthesis
1. malonyl CoA-acyl carrier protein transacylase;[acyl-carrier-protein] S-malonyltransferase;[acp] S-malonyltransferase;malonyl-CoA:ACP transacylase;[acyl-carrier protein] S-malonyltransferase;malonyl CoA-acyl carrier protein transacylase, mitochondrial;malonyl-CoA:[acyl-carrier protein] S-malonyltransferase (MALONYL-COA-ACP-TRANSACYL-RXN), EC 2.3.1.86, 2.3.1.85, 2.3.1.39
   Acyl carrier protein + malonyl-CoA => coenzyme A + Malonyl-acyl-carrierprotein-  (system)
   Genes: WP_047724095.1
2. malonyl-ACP decarboxylase;malonyl-[acp] decarboxylase (MALONYL-ACPDECARBOX-RXN)
   Malonyl-acyl-carrierprotein- + H+ => Acetyl-ACP + CO2  (system)
   Genes: WP_014230276.1

fatty acid biosynthesis initiation III
1. malonyl-ACP decarboxylase;malonyl-[acp] decarboxylase (MALONYL-ACPDECARBOX-RXN)
   Malonyl-acyl-carrierprotein- + H+ => Acetyl-ACP + CO2  (system)
   Genes: WP_014230276.1
2. acetoacetyl-[acp] synthase;3-oxoacyl-[acyl-carrier-protein] synthase (3-OXOACYL-ACP-SYNTH-BASE-RXN), EC 2.3.1.179, 2.3.1.41, 2.3.1.85, 2.3.1.86
   Acetyl-ACP + Malonyl-acyl-carrierprotein- + H+ => Acyl carrier protein + Acetoacetyl-ACP + CO2  (system)
   Genes: WP_004849908.1 or WP_014230276.1

citrate degradation
1. citryl-CoA lyase;citryl-ACP lyase (CITRYLY-RXN), EC 4.1.3.34
   Citrate-Lyase-Citryl-Form => CITRATE-LYASE + oxaloacetate + H+  (system)
   Genes: WP_025106468.1
2. citrate-ACP transferase;citrate CoA-transferase (CITTRANS-RXN), EC 2.8.3.10
   citrate + CITRATE-LYASE + H+ => acetate + Citrate-Lyase-Citryl-Form  (system)
   Genes: WP_014228730.1 or WP_047724527.1

superpathway of fatty acid biosynthesis initiation (E. coli)
1. [acyl-carrier-protein] S-acetyltransferase;acetyl CoA:ACP transacylase;acetyl-CoA:ACP transacylase (ACP-S-ACETYLTRANSFER-RXN), EC 2.3.1.86, 2.3.1.85, 2.3.1.38
   acetyl-CoA + Acyl carrier protein <=> Acetyl-ACP + coenzyme A  (system)
   Genes: WP_004131395.1
2. acetoacetyl-[acp] synthase;3-oxoacyl-[acyl-carrier-protein] synthase (3-OXOACYL-ACP-SYNTH-BASE-RXN), EC 2.3.1.179, 2.3.1.41, 2.3.1.85, 2.3.1.86
   Acetyl-ACP + Malonyl-acyl-carrierprotein- + H+ => Acyl carrier protein + Acetoacetyl-ACP + CO2  (system)
   Genes: WP_004849908.1 or WP_014230276.1

fatty acid biosynthesis initiation II
1. [acyl-carrier-protein] S-acetyltransferase;acetyl CoA:ACP transacylase;acetyl-CoA:ACP transacylase (ACP-S-ACETYLTRANSFER-RXN), EC 2.3.1.86, 2.3.1.85, 2.3.1.38
   acetyl-CoA + Acyl carrier protein <=> Acetyl-ACP + coenzyme A  (system)
   Genes: WP_004131395.1
2. acetoacetyl-[acp] synthase;3-oxoacyl-[acyl-carrier-protein] synthase (3-OXOACYL-ACP-SYNTH-BASE-RXN), EC 2.3.1.179, 2.3.1.41, 2.3.1.85, 2.3.1.86
   Acetyl-ACP + Malonyl-acyl-carrierprotein- + H+ => Acyl carrier protein + Acetoacetyl-ACP + CO2  (system)
   Genes: WP_004849908.1 or WP_014230276.1

2-methylcitrate cycle II
1. (2R,3S)-2-methylisocitrate hydro-lyase;a2-methylaconitate hydratase (4.2.1.99-RXN), EC 4.2.1.99
   (2R,3S)-2-methylisocitrate <=> cis-2-methylaconitate + H2O  (system)
   Genes: WP_025106504.1 or WP_047724130.1
2. propionyl-CoA synthetase;propanoate:CoA ligase (AMP-forming);propionate-CoA ligase (PROPIONATE--COA-LIGASE-RXN), EC 6.2.1.17
   ATP + coenzyme A + propanoate => AMP + diphosphate + propanoyl-CoA  (system)
   Genes: WP_047724829.1

2-methylcitrate cycle I
1. (2R,3S)-2-methylisocitrate hydro-lyase;a2-methylaconitate hydratase (4.2.1.99-RXN), EC 4.2.1.99
   (2R,3S)-2-methylisocitrate <=> cis-2-methylaconitate + H2O  (system)
   Genes: WP_025106504.1 or WP_047724130.1
2. propionyl-CoA synthetase;propanoate:CoA ligase (AMP-forming);propionate-CoA ligase (PROPIONATE--COA-LIGASE-RXN), EC 6.2.1.17
   ATP + coenzyme A + propanoate => AMP + diphosphate + propanoyl-CoA  (system)
   Genes: WP_047724829.1

trehalose degradation VI (periplasmic)
1. trehalase (TREHALA-RXN), EC 3.2.1.28
   alpha,alpha-trehalose + H2O => alpha-D-glucopyranose + beta-D-glucopyranose  (system)
   Genes: WP_014227158.1 or WP_047723592.1